Pyrimidine catabolism in an organism or community that the file does not name
Subsystem of 1056 (emmaatlls/git_repository_emma), a genome-scale metabolic model of an organism or community that the file does not name. It holds 5 reactions and 2 genes.
The model file names no subsystems; reactions are grouped by the subsystem or pathway that their identifiers have in BiGG, VMH, KEGG or MetaCyc, so a group may be only a fragment of its pathway.

- 5,6-dihydrouracil + H2O → N-Carbamoyl-beta-alanine + H+ in the cytosol. Dihydropyrimidinase (5,6-dihydrouracil) (EC 3.5.2.2), encoded by LGNGDG_00769.
- N-Carbamoyl-beta-alanine + H2O + 2 H+ → Beta-Alanine + CO2 + Ammonium in the cytosol. B-ureidopropionase (EC 3.5.1.6), encoded by LGNGDG_03139.
- 5,6-Dihydrothymine + H2O → 3-Ureidoisobutyrate + H+ in the cytosol. Dihydropyrimidinase (dihydrothymine) (EC 3.5.2.2), encoded by LGNGDG_00769.
- 5,6-dihydrouracil + NADP+ ⇌ H+ + NADPH + Uracil in the cytosol. Dihydrouracil dehydrogenase (NADP) (EC 1.3.1.2), no gene assigned.
- 5,6-Dihydrothymine + NADP+ ⇌ H+ + NADPH + Thymine in the cytosol. Dihydrothymin dehydrogenase (NADP) (EC 1.3.1.2), no gene assigned.

Genes: LGNGDG_00769, LGNGDG_03139